Biotin metabolism in an organism or community that the file does not name
Subsystem of matlab (LabFisUFV/lista-GEM), a genome-scale metabolic model of an organism or community that the file does not name. It holds 4 reactions and 4 genes.
The model file names no subsystems; reactions are grouped by the subsystem or pathway that their identifiers have in BiGG, VMH, KEGG or MetaCyc, so a group may be only a fragment of its pathway.

reaction | equation | compartment | EC | gene rule | PMID
r_0109: acetyl-CoA carboxylase, reaction | acetyl-CoA + ATP + bicarbonate -> ADP + H+ + malonyl-CoA + phosphate | cytoplasm | 6.3.4.14 | ODQ75673.1 and ODQ72018.1 | -
r_0146: adenosylmethionine-8-amino-7-oxononanoate transaminase | 8-amino-7-oxononanoate + S-adenosyl-L-methionine <-> 7,8-diaminononanoate + S-adenosyl-4-methylthio-2-oxobutanoate | cytoplasm | 2.6.1.62 | ODQ71253.1 | -
r_0229: biotin synthase | dethiobiotin + polysulphur <-> biotin + 2 H+ | cytoplasm | 2.8.1.6 | ODQ73918.1 | -
r_0230: biotin-[acetyl-CoA-carboxylase] ligase | ATP + biotin + H+ -> biotinyl-5'-AMP + diphosphate | cytoplasm | 6.3.4.-, 6.3.4.10, 6.3.4.11, 6.3.4.15, 6.3.4.9 | ODQ75673.1 | -